AGORA2 Porphyromonadaceae nov ERR2221378: Peptide metabolism
Organism: Porphyromonadaceae nov ERR2221378
18 reactions and 5 genes.
Reactions are grouped by the subsystem they have in other AGORA2 strains.

1. Hydrolysis of L-alanyl-L-aspartate (ALAASP1c), EC 3.4.11.23
   L-alanyl-L-aspartate + H2O ⇌ L-alanine + L-aspartate  (cytoplasm)
   Genes: ERR2221378.contigs.RAST.CDS.1130 or ERR2221378.contigs.RAST.CDS.308 or ERR2221378.contigs.RAST.CDS.2698 or ERR2221378.contigs.RAST.CDS.859 or ERR2221378.contigs.RAST.CDS.984

2. Hydrolysis of L-alanyl-L-glutamine (ALAGLN1c), EC 3.4.11.23
   L-alanyl-L-glutamine + H2O ⇌ L-alanine + L-glutamine  (cytoplasm)
   Genes: ERR2221378.contigs.RAST.CDS.1130 or ERR2221378.contigs.RAST.CDS.308 or ERR2221378.contigs.RAST.CDS.2698 or ERR2221378.contigs.RAST.CDS.859 or ERR2221378.contigs.RAST.CDS.984

3. Hydrolysis of L-alanyl-L-glutamate (ALAGLU1c), EC 3.4.11.23
   L-alanyl-L-glutamate + H2O ⇌ L-alanine + L-glutamate  (cytoplasm)
   Genes: ERR2221378.contigs.RAST.CDS.308 or ERR2221378.contigs.RAST.CDS.1130 or ERR2221378.contigs.RAST.CDS.2698 or ERR2221378.contigs.RAST.CDS.984 or ERR2221378.contigs.RAST.CDS.859

4. Hydrolysis of L-alanylglycine (ALAGLY1c), EC 3.4.11.23
   L-alanylglycine + H2O ⇌ L-alanine + Glycine  (cytoplasm)
   Genes: ERR2221378.contigs.RAST.CDS.308 or ERR2221378.contigs.RAST.CDS.1130 or ERR2221378.contigs.RAST.CDS.2698 or ERR2221378.contigs.RAST.CDS.984 or ERR2221378.contigs.RAST.CDS.859

5. Hydrolysis of L-alanyl-L-histidine (ALAHIS1c), EC 3.4.11.23
   L-alanyl-L-histidine + H2O ⇌ L-alanine + L-histidine  (cytoplasm)
   Genes: ERR2221378.contigs.RAST.CDS.1130 or ERR2221378.contigs.RAST.CDS.308 or ERR2221378.contigs.RAST.CDS.2698 or ERR2221378.contigs.RAST.CDS.859 or ERR2221378.contigs.RAST.CDS.984

6. Hydrolysis of L-alanyl-L-leucine (ALALEU1c), EC 3.4.11.23
   L-alanyl-L-leucine + H2O ⇌ L-alanine + L-leucine  (cytoplasm)
   Genes: ERR2221378.contigs.RAST.CDS.1130 or ERR2221378.contigs.RAST.CDS.308 or ERR2221378.contigs.RAST.CDS.2698 or ERR2221378.contigs.RAST.CDS.859 or ERR2221378.contigs.RAST.CDS.984

7. Hydrolysis of L-alanyl-L-threonine (ALATHR1c), EC 3.4.11.23
   L-alanyl-L-threonine + H2O ⇌ L-alanine + L-threonine  (cytoplasm)
   Genes: ERR2221378.contigs.RAST.CDS.308 or ERR2221378.contigs.RAST.CDS.1130 or ERR2221378.contigs.RAST.CDS.2698 or ERR2221378.contigs.RAST.CDS.984 or ERR2221378.contigs.RAST.CDS.859

8. Hydrolysis of L-methionyl-L-alanine (METALA1c), EC 3.4.11.23
   H2O + L-methionyl-L-alanine ⇌ L-alanine + L-methionine  (cytoplasm)
   Genes: ERR2221378.contigs.RAST.CDS.1130 or ERR2221378.contigs.RAST.CDS.308 or ERR2221378.contigs.RAST.CDS.2698 or ERR2221378.contigs.RAST.CDS.984 or ERR2221378.contigs.RAST.CDS.859

9. Hydrolysis of Glycyl-L-methionine (GLYMET1c), EC 3.4.11.23
   Glycyl-L-methionine + H2O ⇌ Glycine + L-methionine  (cytoplasm)
   Genes: ERR2221378.contigs.RAST.CDS.308 or ERR2221378.contigs.RAST.CDS.1130 or ERR2221378.contigs.RAST.CDS.2698 or ERR2221378.contigs.RAST.CDS.859 or ERR2221378.contigs.RAST.CDS.984

10. Hydrolysis of Glycyl-L-asparagine (GLYASN1c), EC 3.4.11.23
   Glycyl-L-asparagine + H2O ⇌ L-asparagine + Glycine  (cytoplasm)
   Genes: ERR2221378.contigs.RAST.CDS.1130 or ERR2221378.contigs.RAST.CDS.308 or ERR2221378.contigs.RAST.CDS.2698 or ERR2221378.contigs.RAST.CDS.859 or ERR2221378.contigs.RAST.CDS.984

11. Hydrolysis of Glycyl-L-aspartate (GLYASP1c), EC 3.4.11.23
   Glycyl-L-aspartate + H2O ⇌ L-aspartate + Glycine  (cytoplasm)
   Genes: ERR2221378.contigs.RAST.CDS.1130 or ERR2221378.contigs.RAST.CDS.308 or ERR2221378.contigs.RAST.CDS.2698 or ERR2221378.contigs.RAST.CDS.859 or ERR2221378.contigs.RAST.CDS.984

12. Hydrolysis of Glycyl-L-glutamine (GLYGLN1c), EC 3.4.11.23
   Glycyl-L-glutamine + H2O ⇌ L-glutamine + Glycine  (cytoplasm)
   Genes: ERR2221378.contigs.RAST.CDS.308 or ERR2221378.contigs.RAST.CDS.1130 or ERR2221378.contigs.RAST.CDS.2698 or ERR2221378.contigs.RAST.CDS.859 or ERR2221378.contigs.RAST.CDS.984

13. Hydrolysis of Glycyl-L-glutamate (GLYGLU1c), EC 3.4.11.23
   Glycyl-L-glutamate + H2O ⇌ L-glutamate + Glycine  (cytoplasm)
   Genes: ERR2221378.contigs.RAST.CDS.308 or ERR2221378.contigs.RAST.CDS.1130 or ERR2221378.contigs.RAST.CDS.2698 or ERR2221378.contigs.RAST.CDS.984 or ERR2221378.contigs.RAST.CDS.859

14. Hydrolysis of Glycylleucine (GLYLEUHYDROc), EC 3.4.11.2
   Glycylleucine + H2O ⇌ Glycine + L-leucine  (cytoplasm)
   Genes: ERR2221378.contigs.RAST.CDS.1130 or ERR2221378.contigs.RAST.CDS.308 or ERR2221378.contigs.RAST.CDS.2698 or ERR2221378.contigs.RAST.CDS.984 or ERR2221378.contigs.RAST.CDS.859

15. Hydrolysis of Glycylphenylalanine (GLYPHEHYc), EC 3.4.11.2
   Glycylphenylalanine + H2O ⇌ Glycine + L-phenylalanine  (cytoplasm)
   Genes: ERR2221378.contigs.RAST.CDS.308 or ERR2221378.contigs.RAST.CDS.1130 or ERR2221378.contigs.RAST.CDS.2698 or ERR2221378.contigs.RAST.CDS.984 or ERR2221378.contigs.RAST.CDS.859

16. Hydrolysis of Prolylglycine (GLYPROPRO1c), EC 3.4.13.18
   Glycylproline + H2O ⇌ Glycine + L-proline  (cytoplasm)
   Genes: ERR2221378.contigs.RAST.CDS.308 or ERR2221378.contigs.RAST.CDS.1130 or ERR2221378.contigs.RAST.CDS.2698 or ERR2221378.contigs.RAST.CDS.984 or ERR2221378.contigs.RAST.CDS.859

17. Hydrolysis of Glycyl-L-tyrosine (GLYTYR1c), EC 3.4.11.23
   Glycyl-L-tyrosine + H2O ⇌ Glycine + L-tyrosine  (cytoplasm)
   Genes: ERR2221378.contigs.RAST.CDS.1130 or ERR2221378.contigs.RAST.CDS.308 or ERR2221378.contigs.RAST.CDS.2698 or ERR2221378.contigs.RAST.CDS.984 or ERR2221378.contigs.RAST.CDS.859

18. Gly-Cys aminopeptidase (AMPTASEGC)
   Gly-Cys + H2O → L-cysteine + Glycine  (cytoplasm)
   Genes: ERR2221378.contigs.RAST.CDS.1130 or ERR2221378.contigs.RAST.CDS.308 or ERR2221378.contigs.RAST.CDS.2698 or ERR2221378.contigs.RAST.CDS.984 or ERR2221378.contigs.RAST.CDS.859